One subsystem of KBase model GCF_000648515.1, a genome-scale metabolic model of Citrobacter freundii CFNIH1: 7 reactions and 12 genes.
The model file names no subsystems; reactions are grouped by the subsystem or pathway that their identifiers have in BiGG, VMH, KEGG or MetaCyc, so a group may be only a fragment of its pathway.

- ATP + D-Tagatose 6-phosphate <=> ADP + H+ + D-Tagatose 1,6-biphosphate in the cytosol. ATP:D-tagatose-6-phosphate 1-phosphotransferase (EC 2.7.1.11, 2.7.1.144, 2.7.1.56), encoded by CFNIH1_RS21790 or CFNIH1_RS07080.
- D-Tagatose 1,6-biphosphate <=> Glycerone-phosphate + Glyceraldehyde3-phosphate in the cytosol. D-tagatose 1,6-bisphosphate D-glyceraldehyde-3-phosphate-lyase (glycerone-phosphate-forming) (EC 4.1.2.40), encoded by CFNIH1_RS05855 and CFNIH1_RS02865 and CFNIH1_RS05850.
- 2-Dehydro-3-deoxy-D-galactonate 6-phosphate <=> Pyruvate + Glyceraldehyde3-phosphate in the cytosol. 2-dehydro-3-deoxy-D-galactonate-6-phosphate D-glyceraldehyde-3-phosphate-lyase (pyruvate-forming) (EC 4.1.2.21, 4.1.2.55), encoded by CFNIH1_RS06355.
- UDP-glucose <=> UDP-galactose in the cytosol. UDPglucose 4-epimerase (EC 5.1.3.2), encoded by CFNIH1_RS13725 and CFNIH1_RS21120 and CFNIH1_RS00180.
- UTP + D-Galactose 1-phosphate <=> PPi + UDP-galactose in the cytosol. UTP:alpha-D-galactose-1-phosphate uridylyltransferase (EC 2.7.7.10), encoded by CFNIH1_RS13720.
- ATP + 2-Dehydro-3-deoxy-D-galactonate <=> ADP + H+ + 2-Dehydro-3-deoxy-D-galactonate 6-phosphate in the cytosol. ATP:2-dehydro-3-deoxy-galactonokinase (EC 2.7.1.178, 2.7.1.58), encoded by CFNIH1_RS06350.
- ATP + Galactose <=> ADP + H+ + D-Galactose 1-phosphate in the cytosol. ATP:D-galactose 1-phosphotransferase (EC 2.7.1.6), encoded by CFNIH1_RS13715.

Genes: CFNIH1_RS21790, CFNIH1_RS07080, CFNIH1_RS13725, CFNIH1_RS21120, CFNIH1_RS00180, CFNIH1_RS06350, CFNIH1_RS05855, CFNIH1_RS02865, CFNIH1_RS05850, CFNIH1_RS13720, CFNIH1_RS06355, CFNIH1_RS13715

Subsystem: Galactose metabolism